fatty acid salvage in an organism or community that the file does not name
Subsystem of 378_genome (pavan-kumar-s/community_modelling), a genome-scale metabolic model of an organism or community that the file does not name. It holds 33 reactions and 1 gene.

1. Butanoate:CoA ligase (AMP-forming) (rxn00873_c0), EC 6.2.1.3
   ATP + CoA + Butyrate → H+ + AMP + PPi + Butyryl-CoA  (cytosol)
   Genes: NODE_2_464024_465607

2. Palmitate:CoA ligase (AMP-forming) (rxn00947_c0), EC 6.2.1.3
   ATP + CoA + Palmitate → H+ + AMP + PPi + Palmitoyl-CoA  (cytosol)
   Genes: NODE_2_464024_465607

3. FACOAL140(ISO) (rxn05247_c0), EC 6.2.1.3
   ATP + CoA + fa1 → AMP + PPi + fa1coa  (cytosol)
   Genes: NODE_2_464024_465607

4. FACOAL150(anteiso) (rxn05248_c0), EC 6.2.1.3
   ATP + CoA + fa4 → AMP + PPi + fa4coa  (cytosol)
   Genes: NODE_2_464024_465607

5. FACOAL150(ISO) (rxn05249_c0), EC 6.2.1.3
   ATP + CoA + fa3 → AMP + PPi + fa3coa  (cytosol)
   Genes: NODE_2_464024_465607

6. FACOAL160(ISO) (rxn05250_c0), EC 6.2.1.3
   ATP + CoA + fa6 → AMP + PPi + fa6coa  (cytosol)
   Genes: NODE_2_464024_465607

7. FACOAL170(anteiso) (rxn05251_c0), EC 6.2.1.3
   ATP + CoA + fa12 → AMP + PPi + fa12coa  (cytosol)
   Genes: NODE_2_464024_465607

8. FACOAL170(ISO) (rxn05252_c0), EC 6.2.1.3
   ATP + CoA + fa11 → AMP + PPi + fa11coa  (cytosol)
   Genes: NODE_2_464024_465607

9. acyl-coenzyme A ligase (rxn05736_c0), EC 6.2.1.3
   ATP + CoA + Myristic acid → H+ + AMP + PPi + Myristoyl-CoA  (cytosol)
   Genes: NODE_2_464024_465607

10. fatty-acid-CoA ligase (decanoate transport via vectoral Co-A coupling) (rxn08448_c0), EC 6.2.1.3
   ATP [cytosol] + CoA [cytosol] + H+ [extracellular space] + Decanoate [extracellular space] → 2 H+ [cytosol] + AMP [cytosol] + PPi [cytosol] + Decanoyl-CoA [cytosol]
   Genes: NODE_2_464024_465607

11. fatty-acid-CoA ligase (dodecanoate transport via vectoral Co-A coupling) (rxn08449_c0), EC 6.2.1.3
   ATP [cytosol] + CoA [cytosol] + H+ [extracellular space] + ddca [extracellular space] → 2 H+ [cytosol] + AMP [cytosol] + PPi [cytosol] + Lauroyl-CoA [cytosol]
   Genes: NODE_2_464024_465607

12. fatty-acid-CoA ligase (tetradecanoate transport via vectoral Co-A coupling) (rxn08450_c0), EC 6.2.1.3
   ATP [cytosol] + CoA [cytosol] + H+ [extracellular space] + Myristic acid [extracellular space] → 2 H+ [cytosol] + AMP [cytosol] + PPi [cytosol] + Myristoyl-CoA [cytosol]
   Genes: NODE_2_464024_465607

13. fatty-acid-CoA ligase (tetradecenoate transport via vectoral Co-A coupling) (rxn08451_c0), EC 6.2.1.3
   ATP [cytosol] + CoA [cytosol] + H+ [extracellular space] + tetradecenoate [extracellular space] → H+ [cytosol] + AMP [cytosol] + PPi [cytosol] + Tetradecenoyl-CoA [cytosol]
   Genes: NODE_2_464024_465607

14. fatty-acid-CoA ligase (hexadecanoate transport via vectoral Co-A coupling) (rxn08452_c0), EC 6.2.1.3
   ATP [cytosol] + CoA [cytosol] + H+ [extracellular space] + Palmitate [extracellular space] → 2 H+ [cytosol] + AMP [cytosol] + PPi [cytosol] + Palmitoyl-CoA [cytosol]
   Genes: NODE_2_464024_465607

15. fatty-acid-CoA ligase (hexadecenoate transport via vectoral Co-A coupling) (rxn08453_c0), EC 6.2.1.3
   ATP [cytosol] + CoA [cytosol] + H+ [extracellular space] + hexadecenoate [extracellular space] → H+ [cytosol] + AMP [cytosol] + PPi [cytosol] + Hexadecenoyl-CoA [cytosol]
   Genes: NODE_2_464024_465607

16. fatty-acid-CoA ligase (octadecanoate transport via vectoral Co-A coupling) (rxn08454_c0), EC 6.2.1.3
   ATP [cytosol] + CoA [cytosol] + H+ [extracellular space] + ocdca [extracellular space] → 2 H+ [cytosol] + AMP [cytosol] + PPi [cytosol] + strcoa [cytosol]
   Genes: NODE_2_464024_465607

17. fatty-acid-CoA ligase (octadecenoate transport via vectoral Co-A coupling) (rxn08455_c0), EC 6.2.1.3
   ATP [cytosol] + CoA [cytosol] + H+ [extracellular space] + octadecenoate [extracellular space] → H+ [cytosol] + AMP [cytosol] + PPi [cytosol] + Octadecenoyl-CoA [cytosol]
   Genes: NODE_2_464024_465607

18. fatty-acid-CoA ligase (hexanoate transport via vectoral Co-A coupling) (rxn08456_c0), EC 6.2.1.3
   ATP [cytosol] + CoA [cytosol] + H+ [extracellular space] + Hexanoate [extracellular space] → 2 H+ [cytosol] + AMP [cytosol] + PPi [cytosol] + Hexanoyl-CoA [cytosol]
   Genes: NODE_2_464024_465607

19. fatty-acid-CoA ligase (octanoate transport via vectoral Co-A coupling) (rxn08457_c0), EC 6.2.1.3
   ATP [cytosol] + CoA [cytosol] + H+ [extracellular space] + octanoate [extracellular space] → 2 H+ [cytosol] + AMP [cytosol] + PPi [cytosol] + Octanoyl-CoA [cytosol]
   Genes: NODE_2_464024_465607

20. octanoyl-CoA ligase (rxn09444_c0), EC 6.2.1.3
   ATP + CoA + octanoate → H+ + AMP + PPi + Octanoyl-CoA  (cytosol)
   Genes: NODE_2_464024_465607

21. fatty-acid--CoA ligase (octadecynoate) (rxn09447_c0), EC 6.2.1.3
   ATP + CoA + octadecynoate → AMP + PPi + Octadecynoyl-CoA  (cytosol)
   Genes: NODE_2_464024_465607

22. acyl-coenzyme A ligase (rxn09449_c0), EC 6.2.1.3
   ATP + CoA + ocdca → H+ + AMP + PPi + strcoa  (cytosol)
   Genes: NODE_2_464024_465607

23. acyl-coenzyme A ligase (rxn09452_c0), EC 6.2.1.3
   ATP + CoA + ddca → H+ + AMP + PPi + Lauroyl-CoA  (cytosol)
   Genes: NODE_2_464024_465607

24. fatty-acid--CoA ligase (decanoate), peroxisomal (rxn09453_c0), EC 6.2.1.3
   ATP + CoA + Decanoate → H+ + AMP + PPi + Decanoyl-CoA  (cytosol)
   Genes: NODE_2_464024_465607

25. fatty-acid--CoA ligase (Iso-C16:1) (rxn10019_c0), EC 6.2.1.3
   ATP + CoA + Fatty acid (Iso-C16:1) ⇌ H+ + AMP + PPi + Iso-C16:1 CoA  (cytosol)
   Genes: NODE_2_464024_465607

26. fatty-acid--CoA ligase (anteiso-C17:1) (rxn10020_c0), EC 6.2.1.3
   ATP + CoA + Fatty acid (Anteiso-C17:1) ⇌ H+ + AMP + PPi + Anteiso-C17:1 CoA  (cytosol)
   Genes: NODE_2_464024_465607

27. fatty-acid--CoA ligase (Iso-C17:1) (rxn10021_c0), EC 6.2.1.3
   ATP + CoA + Fatty acid (Iso-C17:1) ⇌ H+ + AMP + PPi + Iso-C17:1 CoA  (cytosol)
   Genes: NODE_2_464024_465607

28. fatty-acid--CoA ligase (Iso-C14:0) (rxn10404_c0), EC 6.2.1.3
   ATP + CoA + fa1 → AMP + PPi + Iso-C14:0 CoA  (cytosol)
   Genes: NODE_2_464024_465607

29. fatty-acid--CoA ligase (anteiso-C15:0) (rxn10405_c0), EC 6.2.1.3
   ATP + CoA + fa4 → AMP + PPi + Anteiso-C15:0 CoA  (cytosol)
   Genes: NODE_2_464024_465607

30. fatty-acid--CoA ligase (Iso-C15:0) (rxn10406_c0), EC 6.2.1.3
   ATP + CoA + fa3 → AMP + PPi + Iso-C15:0 CoA  (cytosol)
   Genes: NODE_2_464024_465607

31. fatty-acid--CoA ligase (Iso-C16:0) (rxn10407_c0), EC 6.2.1.3
   ATP + CoA + fa6 → AMP + PPi + Iso-C16:0 CoA  (cytosol)
   Genes: NODE_2_464024_465607

32. fatty-acid--CoA ligase (Iso-C17:0) (rxn10409_c0), EC 6.2.1.3
   ATP + CoA + fa11 → AMP + PPi + Iso-C17:0 CoA  (cytosol)
   Genes: NODE_2_464024_465607

33. acyl coa transferase (c18:1(c9)) (rxn12282_c0), EC 6.2.1.3
   ATP + CoA + Oleate → H+ + AMP + PPi + cis-octadec-9-enoyl-coa  (cytosol)
   Genes: NODE_2_464024_465607